SRR22360824_bin.10 (ParkinsonLab/Chicken_microbiome): glycogen biosynthesis III (from alpha-maltose 1-phosphate)
Organism: an organism or community that the file does not name
5 reactions and 1 gene.

1. alpha-D-Glucose 1-phosphate 1,6-phosphomutase, EC 5.4.2.2, 2.7.5.1
   Glucose-1-phosphate ⇌ D-glucose-6-phosphate  (cytosol)
   Genes: k141_53185_35_1609

2. D-Ribose 1,5-phosphomutase, EC 5.4.2.2, 2.7.5.1
   Ribose 1-phosphate ⇌ ribose-5-phosphate  (cytosol)
   Genes: k141_53185_35_1609

3. alpha-D-Hexose 1-phosphate 1,6-phosphomutase, EC 5.4.2.2, 2.7.5.1
   alpha-D-Hexose 1-phosphate ⇌ alpha-D-Hexose 6-phosphate  (cytosol)
   Genes: k141_53185_35_1609

4. alpha-D-glucose 1,6-phosphomutase, EC 5.4.2.2, 2.7.5.1
   Glucose-1-phosphate ⇌ beta-D-Glucose 6-phosphate  (cytosol)
   Genes: k141_53185_35_1609

5. D-Ribose 1,5-phosphomutase, EC 5.4.2.2, 2.7.5.1
   Ribose 1-phosphate ⇌ alpha-D-Ribose 5-phosphate  (cytosol)
   Genes: k141_53185_35_1609